Selenocompound metabolism in Croceibacter atlanticus (strain ATCC BAA-628 / HTCC2559 / KCTC 12090)
Subsystem of Path2Models BMID000000141338, a genome-scale metabolic model of Croceibacter atlanticus (strain ATCC BAA-628 / HTCC2559 / KCTC 12090). It holds 9 reactions and 13 genes.
The model assigns no subsystems; reactions are grouped by the KEGG pathway of their KEGG reaction, so a group may be only a fragment of its pathway. Arrows are two-way because the pipeline did not curate directions.

1. Hydrogen selenide:NADP+ oxidoreductase (MNXR15372_i), EC 1.8.1.2, 1.8.1.9
   2 H(+) + 3 H2O + 3 NADP(+) + hydrogen selenide <-> 5 H(+) + selenous acid + 3 NADPH  (intracellular)
   Genes: CA2559_RS00750 or trxB or CA2559_RS12315
   KEGG R03596

2. R09367 (MNXR61124_i)
   H(+) + selenous acid + 4 glutathione <-> glutathione disulfide(2-) + 3 H2O + selenodiglutathione(2-)  (intracellular)
   KEGG R09367

3. L-selenocysteine selenide-lyase (L-alanine-forming) (MNXR57189_i), EC 4.4.1.16
   H(+) + L-alanine zwitterion + an oxidized electron acceptor + hydrogen selenide <-> AH2 + L-selenocysteine zwitterion  (intracellular)
   Genes: CA2559_RS04485 or MetaCyc_GHTE_908_MONOMER
   KEGG R03599

4. ATP:selenate adenylyltransferase (MNXR55908_i), EC 2.7.7.4
   2 H(+) + selenic acid + ATP <-> 2 H(+) + diphosphate(3-) + adenosine 5'-phosphoselenate  (intracellular)
   Genes: cysD or CA2559_RS06030 or MetaCyc_GHTE_1223_MONOMER or MetaCyc_GHTE_1224_MONOMER
   KEGG R04929

5. Selenomethionine:tRNAMet ligase (AMP-forming) (MNXR59708_i), EC 6.1.1.10
   diphosphate(3-) + AMP + Sem-tRNA(Met) <-> L-selenomethionine + ATP + tRNA(Met)  (intracellular)
   Genes: metG
   KEGG R04773

6. Selenomethionine methanethiol-lyase (deaminating) (MNXR59707_i), EC 4.4.1.1, 4.4.1.11
   NH4(+) + 2-oxobutanoate + methylselenol <-> L-selenomethionine + H2O  (intracellular)
   Genes: CA2559_RS12390
   KEGG R04770

7. Se-methyl-L-selenocysteine methaneselenol-lyase (deaminating; pyruvate-forming) (MNXR61123_i), EC 4.4.1.16
   H2O + Se-methyl-L-selenocysteine zwitterion <-> NH4(+) + pyruvate + methylselenol  (intracellular)
   Genes: CA2559_RS04485
   KEGG R09366

8. methaneselenol:NADP+ oxidoreductase (MNXR61128_i), EC 1.8.1.9
   2 H2O + 2 NADP(+) + methylselenol <-> 2 H(+) + Methylselenic acid + 2 NADPH  (intracellular)
   Genes: CA2559_RS00750 or trxB or CA2559_RS12315
   KEGG R09372

9. Selenocystathionine L-homocysteine-lyase (deaminating) (MNXR15847_i), EC 4.4.1.8
   2 H(+) + NH4(+) + pyruvate + selenohomocysteine <-> 2 H(+) + L-selenocystathionine + H2O  (intracellular)
   Genes: CA2559_RS02540 or CA2559_RS08945
   KEGG R04941

Genes: CA2559_RS00750, trxB, CA2559_RS12315, CA2559_RS12390, metG, CA2559_RS04485, MetaCyc_GHTE_908_MONOMER, cysD, CA2559_RS06030, MetaCyc_GHTE_1223_MONOMER, MetaCyc_GHTE_1224_MONOMER, CA2559_RS02540, CA2559_RS08945